Reactions with no subsystem in Prevotella loescheii DSM 19665 = JCM 12249 = ATCC 15930
Subsystem of AGORA 1.03 Prevotella loescheii DSM 19665 = JCM 12249 = ATCC 15930, a genome-scale metabolic model of Prevotella loescheii DSM 19665 = JCM 12249 = ATCC 15930. It holds 10 reactions and 23 genes.

1. ATP synthase (four protons for one ATP) (ATPS4)
   ADP [cytosol] + 4 H+ [extracellular space] + phosphate [cytosol] => ATP [cytosol] + H2O [cytosol] + 3 H+ [cytosol]
   Genes: 1122985.3.peg.2724 and 1122985.3.peg.2725 and 1122985.3.peg.2726 and 1122985.3.peg.2727 and 1122985.3.peg.2728 and 1122985.3.peg.2729 and 1122985.3.peg.2732 and 1122985.3.peg.2733

2. cytochrome oxidase bd (ubiquinol-8: 2 protons) (CYTBD)
   2 H+ [cytosol] + 0.5 O2 [cytosol] + Ubiquinol-8 [cytosol] => H2O [cytosol] + 2 H+ [extracellular space] + Ubiquinone-8 [cytosol]
   Genes: 1122985.3.peg.913 and 1122985.3.peg.914

3. hydrogenase (ubiquinone-8: 2 protons) (HYD1)
   Hydrogen [cytosol] + 2 H+ [cytosol] + Ubiquinone-8 [cytosol] => 2 H+ [extracellular space] + Ubiquinol-8 [cytosol]
   Genes: unknown genes and g.29664.CDS.86 and unknown genes

4. NADH dehydrogenase (ubiquinone-8 ) (NADH5)
   H+ + NADH + Ubiquinone-8 => NAD+ + Ubiquinol-8  (cytosol)
   Genes: g.29664.CDS.2596

5. NADH dehydrogenase (ubiquinone-8 & 3.5 protons) (NADH6), EC 1.6.5.3
   4.5 H+ [cytosol] + NADH [cytosol] + Ubiquinone-8 [cytosol] => 3.5 H+ [extracellular space] + NAD+ [cytosol] + Ubiquinol-8 [cytosol]
   Genes: g.29664.CDS.309 and g.29664.CDS.868 and g.29664.CDS.889 and g.29664.CDS.559 and g.29664.CDS.139 and g.29664.CDS.45 and unknown gene and g.29664.CDS.510 and unknown gene and g.29664.CDS.139 and g.29664.CDS.980 and g.29664.CDS.454 and unknown gene and g.29664.CDS.57

6. NADH dehydrogenase (demethylmenaquinone-8 & 0 protons) (NADH9)
   2-Demethylmenaquinone 8 + H+ + NADH => 2-Demethylmenaquinol 8 + NAD+  (cytosol)
   Genes: g.29664.CDS.2596

7. Cytochrome c nitrite reductase (NTRIR5)
   6 Ferricytochrome c + 2 H2O + Ammonium <=> 6 Ferrocytochrome C + 8 H+ + Nitrite  (cytosol)
   Genes: g.29664.CDS.1363

8. cytochrome oxidase bd (menaquinol-8: 2 protons) (CYTBD2)
   2 H+ [cytosol] + Menaquinol 8 [cytosol] + 0.5 O2 [cytosol] => H2O [cytosol] + 2 H+ [extracellular space] + Menaquinone 8 [cytosol]
   Genes: 1122985.3.peg.913 and 1122985.3.peg.914

9. NADH dehydrogenase (menaquinone-8 & 0 protons) (NADH10)
   H+ + Menaquinone 8 + NADH => Menaquinol 8 + NAD+  (cytosol)
   Genes: g.29664.CDS.2596

10. biomass317
   0.0030965 10-Formyltetrahydrofolate + 0.0030965 2-Demethylmenaquinone 8 + 0.0030965 5-Methyltetrahydrofolate + 0.0030965 acyl carrier protein + 0.025011 Peptidoglycan polymer (n subunits) + 0.0030965 Adenosylcobalamin + 0.42793 L-alanine + 0.0030965 S-Adenosyl-L-methionine + 0.2467 L-argininium(1+) + 0.20083 L-asparagine + 0.20083 L-aspartate(1-) + 40.1102 ATP + 0.0030965 calcium(2+) + 0.0030965 Chloride + 0.010648 cardiolipin (tetraoctadecanoyl, n-C18:0) + 0.010648 cardiolipin (14-methyl-hexadecanoyl, anteiso-C17) + 0.010648 cardiolipin (15-methyl-hexadecanoyl, iso-C17) + 0.0030965 CoA + 0.0030965 Co2+ + 0.025011 core oligosaccharide lipid A + 0.084104 CTP + 0.0030965 Cu2+ + 0.076146 L-cysteine + 0.017105 dATP + 0.014937 dCTP + 0.014937 dGTP + DNA replication + 0.017105 dTTP + 0.0030965 FAD + 0.0030965 Fe2+ + 0.0030965 Fe3+ + 0.21909 L-glutamine + 0.21909 L-glutamate(1-) + 0.50987 Glycine + 0.0030965 Reduced glutathione + 0.13541 GTP + 35.5403 H2O + 0.079264 L-histidine + 0.2418 L-isoleucine + 0.0030965 potassium + 0.37539 L-leucine + 0.28544 L-lysinium(1+) + 0.1278 L-methionine + 0.0030965 magnesium + 0.0030965 Mn2+ + 0.0030965 Menaquinone 8 + 0.0030965 NAD+ + 0.0030965 NADP+ + 0.010648 phosphatidylethanolamine (dioctadecanoyl, n-C18:0) + 0.010648 Phosphatidylethanolamine (14-methyl-hexadecanoyl, anteiso-C17) + 0.010648 Phosphatidylethanolamine (15-methyl-hexadecanoyl, iso-C17) + 0.010648 Phosphatidylglycerol (dioctadecanoyl, n-C18:0) + 0.010648 Phosphatidylglycerol (14-methyl-hexadecanoyl, anteiso-C17) + 0.010648 Phosphatidylglycerol (15-methyl-hexadecanoyl, iso-C17) + 0.15452 L-phenylalanine + 0.0030965 Protoheme + 0.18435 L-proline + Protein biosynthesis + 0.0030965 Putrescine + 0.0030965 Pyridoxal 5-phosphate + 0.0030965 Ubiquinone-8 + 0.0030965 Riboflavin + RNA transcription + 0.17946 L-serine + 0.0030965 Siroheme + 0.0030965 sulfate + 0.0030965 Spermidine + 0.0030965 5,6,7,8-Tetrahydrofolate + 0.0030965 Thiamine diphosphate + 0.21107 L-threonine + 0.047202 L-tryptophan + 0.12068 L-tyrosine + 0.025011 Undecaprenyl diphosphate + 0.090832 UTP + 0.35223 L-valine + 0.0030965 Zinc => 0.025011 Peptidoglycan polymer (n-1 subunits) + 40 ADP + 0.0030965 apoprotein + Produced biomass + 0.0030965 Cobinamide + 0.0030965 5,6-Dimethylbenzimidazole + 40 H+ + 39.9969 phosphate + 0.4846 Diphosphate  (cytosol)

Genes: 1122985.3.peg.2724, 1122985.3.peg.2725, 1122985.3.peg.2726, 1122985.3.peg.2727, 1122985.3.peg.2728, 1122985.3.peg.2729, 1122985.3.peg.2732, 1122985.3.peg.2733, 1122985.3.peg.913, 1122985.3.peg.914, g.29664.CDS.86, g.29664.CDS.2596, g.29664.CDS.309, g.29664.CDS.868, g.29664.CDS.889, g.29664.CDS.559, g.29664.CDS.139, g.29664.CDS.45, g.29664.CDS.510, g.29664.CDS.980, g.29664.CDS.454, g.29664.CDS.57, g.29664.CDS.1363